iECDH1ME8569_1439 (pascalaldo/bigg_models_data): Folate Metabolism
Organism: an organism or community that the file does not name
9 reactions and 10 genes.

- NAD+ + Glycolaldehyde + H2O -> Glycolate + 2 H+ + NADH in the cytosol. Glycolaldehyde dehydrogenase (EC 1.2.1.21), encoded by ECDH1ME8569_1358.
- H+ + 5-Formyltetrahydrofolate -> H2O + 5,10-Methenyltetrahydrofolate in the cytosol. Aminomethyltransferase (EC 2.1.2.10), encoded by ECDH1ME8569_2813.
- H2O + 5,10-Methenyltetrahydrofolate <-> H+ + 10-Formyltetrahydrofolate in the cytosol. methenyltetrahydrofolate cyclohydrolase (EC 1.5.1.15, 3.5.4.9), encoded by ECDH1ME8569_0514.
- 10-Formyltetrahydrofolate + H2O -> H+ + 5,6,7,8-Tetrahydrofolate + Formate in the cytosol. formyltetrahydrofolate deformylase (EC 3.5.1.10), encoded by ECDH1ME8569_1171.
- ATP + 5,6,7,8-Tetrahydrofolate + Formate -> ADP + 10-Formyltetrahydrofolate + Phosphate in the cytosol. formate-tetrahydrofolate ligase (EC 6.3.4.3), no gene assigned.
- NAD+ + Glycine + 5,6,7,8-Tetrahydrofolate -> CO2 + 5,10-Methylenetetrahydrofolate + NADH + Ammonium in the cytosol. Glycine Cleavage System (EC 1.4.4.2, 1.8.1.4, 2.1.2.10), encoded by ECDH1ME8569_2806 and ECDH1ME8569_2805 and ECDH1ME8569_2807 and ECDH1ME8569_0110.
- NADP+ + 5,10-Methylenetetrahydrofolate <-> NADPH + 5,10-Methenyltetrahydrofolate in the cytosol. methylenetetrahydrofolate dehydrogenase (NADP) (EC 1.5.1.5), encoded by ECDH1ME8569_0514.
- H2O + 5,10-Methenyltetrahydrofolate -> H+ + 5-Formyltetrahydrofolate in the cytosol. Tetrahydrofolate aminomethyltransferase (EC 2.1.2.10), encoded by ECDH1ME8569_2478.
- 5,10-Methylenetetrahydrofolate + 2 H+ + NADH -> NAD+ + 5-Methyltetrahydrofolate in the cytosol. 5,10-methylenetetrahydrofolate reductase (NADH) (EC 1.5.1.20), encoded by ECDH1ME8569_3810.